Transport, Outer Membrane in an organism or community that the file does not name
Subsystem of L_lactis_fbc_delGLNS (behzadk/ParaGEM), a genome-scale metabolic model of an organism or community that the file does not name. It holds 5 reactions and 1 gene.
The model file names no subsystems; reactions are grouped by the subsystem or pathway that their identifiers have in BiGG, VMH, KEGG or MetaCyc, so a group may be only a fragment of its pathway.

1. 1,4-alpha-D-glucan transport via diffusion (extracellular to periplasm) irreversible (14GLUCANtexi), EC 2.4.1.161
   1,4-alpha-D-glucan [extracellular space] => 1,4-alpha-D-glucan [periplasm]

2. 3OXOADPt LPAREN ex RPAREN (3OXOADPt_ex)
   3-Oxoadipate [extracellular space] <=> 3-Oxoadipate [periplasm]

3. Fe-enterobactin transport via ton system (extracellular) (FEENTERtonex)
   Fe-enterobactin [extracellular space] + H+ [periplasm] => H+ [cytosol] + Fe-enterobactin [periplasm]

4. 4-hydroxyphenylacetate transport via diffusion (extracellular to periplasm) (HPAtex)
   4-Hydroxyphenylacetate [extracellular space] <=> 4-Hydroxyphenylacetate [periplasm]
   Genes: AAK04363_1

5. Salmochelin S4 Fe III transport via ton system extracellular (SALCHS4FEtonex)
   H+ [periplasm] + Salmochelin-S4-Fe-III [extracellular space] => H+ [cytosol] + Salmochelin-S4-Fe-III [periplasm]